Path2Models BMID000000142123: Amino sugar and nucleotide sugar metabolism
Organism: Chlamydia trachomatis serovar D (strain D-LC)
12 reactions and 17 genes.
The model assigns no subsystems; reactions are grouped by the KEGG pathway of their KEGG reaction, so a group may be only a fragment of its pathway. Arrows are two-way because the pipeline did not curate directions.

1. D-mannose 6-phosphate 1,6-phosphomutase, EC 5.4.2.8
   alpha-D-mannose 1-phosphate(2-) ⇌ D-mannopyranose 6-phosphate(2-)  (intracellular)
   Genes: CTDLC_0295

2. Phosphoenolpyruvate:UDP-N-acetyl-D-glucosamine 1-carboxyvinyl-transferase, EC 2.5.1.7
   UDP-N-acetyl-alpha-D-glucosamine(2-) + phosphoenolpyruvate ⇌ UDP-N-acetyl-3-O-(1-carboxylatovinyl)-alpha-D-glucosamine + phosphate  (intracellular)
   Genes: CTDLC_0455 or MetaCyc_GJU4_482_MONOMER

3. UDP-N-acetylmuramate:NADP+ oxidoreductase, EC 1.1.1.158
   H(+) + NADH(2-) + UDP-N-acetyl-3-O-(1-carboxylatovinyl)-alpha-D-glucosamine ⇌ UDP-N-acetyl-alpha-D-muramate + NAD(+)  (intracellular)
   Genes: CTDLC_0831

4. UDP-N-acetylmuramate:NADP+ oxidoreductase, EC 1.1.1.158
   H(+) + UDP-N-acetyl-3-O-(1-carboxylatovinyl)-alpha-D-glucosamine + NADPH ⇌ NADP(+) + UDP-N-acetyl-alpha-D-muramate  (intracellular)
   Genes: CTDLC_0831 or MetaCyc_GJU4_885_MONOMER

5. alpha-D-Glucose 6-phosphate ketol-isomerase, EC 5.3.1.9
   beta-D-fructofuranose 6-phosphate(2-) ⇌ alpha-D-glucose 6-phosphate(2-)  (intracellular)
   Genes: CTDLC_0378 or MetaCyc_GJU4_399_MONOMER

6. alpha-D-Glucose 1-phosphate 1,6-phosphomutase, EC 5.4.2.10, 5.4.2.2, 5.4.2.5, 5.4.2.6, 5.4.2.8
   alpha-D-glucose 6-phosphate(2-) ⇌ alpha-D-glucose 1-phosphate(2-)  (intracellular)
   Genes: MetaCyc_GJU4_309_MONOMER

7. ATP:alpha-D-glucose-1-phosphate adenylyltransferase, EC 2.7.7.27
   H(+) + ATP + alpha-D-glucose 1-phosphate(2-) ⇌ diphosphate(3-) + ADP-D-glucose  (intracellular)
   Genes: CTDLC_0489 or MetaCyc_GJU4_519_MONOMER

8. UTP:N-acetyl-alpha-D-glucosamine-1-phosphate uridylyltransferase, EC 2.7.7.23
   H(+) + diphosphate(3-) + UDP-N-acetyl-alpha-D-glucosamine(2-) ⇌ H(+) + UTP (3-) + N-acetyl-alpha-D-glucosamine 1-phosphate(2-)  (intracellular)
   Genes: CTDLC_0715 or MetaCyc_GJU4_756_MONOMER

9. Acetyl-CoA:D-glucosamine-1-phosphate N-acetyltransferase, EC 2.3.1.157
   H(+) + CoA + N-acetyl-alpha-D-glucosamine 1-phosphate(2-) ⇌ acetyl-CoA(4-) + alpha-D-glucosamine 1-phosphate(1-)  (intracellular)
   Genes: MetaCyc_GJU4_662_MONOMER

10. D-Glucosamine 1-phosphate 1,6-phosphomutase, EC 5.4.2.10, 5.4.2.2
   alpha-D-glucosamine 1-phosphate(1-) ⇌ 2-ammonio-2-deoxy-D-glucopyranose 6-phosphate(1-)  (intracellular)
   Genes: CTDLC_0815 or MetaCyc_GJU4_868_MONOMER

11. L-glutamine:D-fructose-6-phosphate isomerase (deaminating), EC 2.6.1.16
   L-glutamine zwitterion + beta-D-fructofuranose 6-phosphate(2-) ⇌ 2-ammonio-2-deoxy-D-glucopyranose 6-phosphate(1-) + L-glutamate  (intracellular)
   Genes: CTDLC_0816 or MetaCyc_GJU4_869_MONOMER

12. D-glucosamine-6-phosphate aminohydrolase (ketol isomerizing), EC 3.5.99.6
   H2O + 2-ammonio-2-deoxy-D-glucopyranose 6-phosphate(1-) ⇌ NH4(+) + beta-D-fructofuranose 6-phosphate(2-)  (intracellular)
   Genes: CTDLC_0816